One subsystem of cglutamicum_growth_product_cost (HamedRst/GEM-engine), a genome-scale metabolic model of Corynebacterium glutamicum ATCC 13032: 55 reactions and 43 genes.

- 3-Oxoadipyl-CoA + CoA => Succinyl-CoA + Acetyl-CoA in the cytosol. 3-oxoadipyl-CoA thiolase (EC 2.3.1.174, 2.3.1.16), encoded by lcl_NC_006958_1_prot_WP_003859251_1_2275. Rhea 19482, 19483; KEGG R00829; MetaNetX MNXR94967.
- 2 Acetyl-CoA <=> CoA + Acetoacetyl-CoA in the cytosol. Acetyl-CoA C-acetyltransferase (EC 2.3.1.9), encoded by lcl_NC_006958_1_prot_WP_003859251_1_2275. Rhea 21036, 21037; KEGG R00238; MetaNetX MNXR95194.
- Butanoyl-CoA + Acetyl-CoA <=> CoA + 3-Oxohexanoyl-CoA in the cytosol. Acetyl-CoA C-acyltransferase (butanoyl-CoA) (r) (EC 2.3.1.16, 2.3.1.9), encoded by lcl_NC_006958_1_prot_WP_003859251_1_2275. Rhea 31111, 31114; KEGG R01177; MetaNetX MNXR95196.
- Acetyl-CoA + 3-Methyl-2-oxobutanoate + H2O => CoA + 3-Carboxy-3-hydroxy-4-methylpentanoate + H+ in the cytosol. 2-isopropylmalate synthase (EC 2.3.3.13), encoded by lcl_NC_006958_1_prot_WP_015439406_1_248. Rhea 21525, 21524; KEGG R01213; MetaNetX MNXR100879.
- Acetyl-CoA + Glyoxylate + H2O => H+ + L-Malate + CoA in the cytosol. Malate synthase (EC 2.3.3.9), encoded by lcl_NC_006958_1_prot_WP_011015044_1_2212. Rhea 18184, 18182; KEGG R00472; MetaNetX MNXR101347.
- L-Malate + FAD => Oxaloacetate + FADH2 in the cytosol. (S)-Malate:(acceptor) oxidoreductase (EC 1.1.5.4), encoded by lcl_NC_006958_1_prot_WP_011014814_1_1899. Rhea 31294, 31293; KEGG R01257; MetaNetX MNXR97508.
- L-Malate + NAD+ <=> NADH + Oxaloacetate + H+ in the cytosol. Malate dehydrogenase (EC 1.1.1.299, 1.1.1.37), encoded by lcl_NC_006958_1_prot_WP_011013798_1_638 or lcl_NC_006958_1_prot_WP_011015079_1_2263. Rhea 21433, 21432; KEGG R00342; MetaNetX MNXR101439.
- GTP + Oxaloacetate => GDP + Phosphoenolpyruvate + CO2 in the cytosol. Phosphoenolpyruvate carboxykinase (GTP) (EC 4.1.1.32), encoded by lcl_NC_006958_1_prot_WP_011015446_1_2735.
- H2O + CO2 + Phosphoenolpyruvate => Oxaloacetate + H+ + Phosphate in the cytosol. Phosphoenolpyruvate carboxylase (EC 4.1.1.31), encoded by lcl_NC_006958_1_prot_WP_011014465_1_1540. Rhea 23075, 23074; KEGG R00345; MetaNetX MNXR103096.
- ATP + Oxaloacetate => Phosphoenolpyruvate + CO2 + ADP in the cytosol. Phosphoenolpyruvate carboxykinase (EC 4.1.1.49), encoded by lcl_NC_006958_1_prot_WP_011015446_1_2735. Rhea 18618, 18619; KEGG R00341; MetaNetX MNXR103099.
- Phosphoenolpyruvate + ADP + H+ => ATP + Pyruvate in the cytosol. Pyruvate kinase (EC 2.7.1.40), encoded by lcl_NC_006958_1_prot_WP_011014873_1_1981 or lcl_NC_006958_1_prot_WP_011015482_1_2779. Rhea 18159, 18157; KEGG R00200; MetaNetX MNXR103371.
- NAD+ + D-Lactate <=> NADH + Pyruvate + H+ in the cytosol. D-lactate dehydrogenase (EC 1.1.1.28), encoded by lcl_NC_006958_1_prot_WP_011013960_1_876. Rhea 16370, 16372; KEGG R00704; MetaNetX MNXR101037.
- NADH + Pyruvate + H+ => L-Lactate + NAD+ in the cytosol. L-lactate dehydrogenase (EC 1.1.1.27), encoded by lcl_NC_006958_1_prot_WP_011015483_1_2780. Rhea 23444, 23446; KEGG R00703; MetaNetX MNXR101040.
- Menaquinone 8 + L-Lactate => Pyruvate + Menaquinol 8 in the cytosol. L-Lactate dehydrogenase (menaquinone) (EC 1.1.2.3), encoded by lcl_NC_006958_1_prot_WP_011015490_1_2787. MetaNetX MNXR101275.
- Pyruvate + ATP + Bicarbonate => Phosphate + Oxaloacetate + H+ + ADP in the cytosol. Pyruvate carboxylase (EC 6.4.1.1), encoded by lcl_NC_006958_1_prot_WP_011013816_1_666 or lcl_NC_006958_1_prot_WP_011014744_1_1804. Rhea 20846, 20847; KEGG R00344; MetaNetX MNXR102391.
- Pyruvate + NAD+ + CoA => NADH + Acetyl-CoA + CO2 in the cytosol. Pyruvate dehydrogenase (EC 1.2.1.51, 1.8.1.4, 1.2.4.1, 1.2.1.-, 2.3.1.12), encoded by lcl_NC_006958_1_prot_WP_042383473_1_2879 or (lcl_NC_006958_1_prot_WP_011014958_1_2098 and lcl_NC_006958_1_prot_WP_011014985_1_2132) or (lcl_NC_006958_1_prot_WP_011013602_1_357 and lcl_NC_006958_1_prot_WP_011014958_1_2098 and lcl_NC_006958_1_prot_WP_011014985_1_2132). Rhea 28042, 28043; KEGG R00209; MetaNetX MNXR102425.
- Acetyl-CoA + Phosphate <=> CoA + Acetyl phosphate in the cytosol. Phosphotransacetylase (EC 2.3.1.8), encoded by lcl_NC_006958_1_prot_WP_011015350_1_2628. Rhea 19523, 19524; KEGG R00230; MetaNetX MNXR103319.
- ATP + Acetate <=> ADP + Acetyl phosphate in the cytosol. Acetate kinase (EC 2.7.2.15, 2.7.2.1), encoded by lcl_NC_006958_1_prot_WP_003853648_1_2634 or lcl_NC_006958_1_prot_WP_003862874_1_2627. Rhea 11354, 11355; KEGG R00315; MetaNetX MNXR95269.
- Acetate + Succinyl-CoA <=> Acetyl-CoA + Succinate in the cytosol. Succinyl-CoA:acetate CoA transferase (EC 2.8.3.18), encoded by lcl_NC_006958_1_prot_WP_011015219_1_2448. Rhea 35714, 35711; KEGG R10343; MetaNetX MNXR104636.
- Propanoyl-CoA + Succinate => Propionate (n-C3:0) + Succinyl-CoA in the cytosol. Propanoyl-CoA: succinate CoA-transferase (EC 2.8.3.1), encoded by lcl_NC_006958_1_prot_WP_011015219_1_2448. MetaNetX MNXR103103.
- Pyruvate + Lipoamide + H+ => CO2 + S-Acetyldihydrolipoamide in the cytosol. Pyruvate dehydrogenase (lipoamide) (EC 1.2.4.1), encoded by lcl_NC_006958_1_prot_WP_011013602_1_357. MetaNetX MNXR102427.
- Pyruvate + H2O + Menaquinone 8 => Acetate + CO2 + Menaquinol 8 in the cytosol. Pyruvate oxidase, encoded by lcl_NC_006958_1_prot_WP_011015247_1_2489. Rhea 29167, 29168; MetaNetX MNXR103067.
- H2O + Fumarate <=> L-Malate in the cytosol. Fumarase (EC 4.2.1.2), encoded by lcl_NC_006958_1_prot_WP_003856814_1_978. Rhea 12463, 12462; KEGG R01082; MetaNetX MNXR99705.
- Menaquinone 8 + L-Malate => Menaquinol 8 + Oxaloacetate in the cytosol. Malate dehydrogenase (menaquinone 8 as acceptor), encoded by lcl_NC_006958_1_prot_WP_011014814_1_1899. Rhea 29087, 29088; MetaNetX MNXR101441.
- 4-Aminobutanal + H2O + NADP+ => 2 H+ + 4-Aminobutanoate + NADPH in the cytosol. 4-Aminobutyraldehyde:NAD+ oxidoreductase (EC 1.2.1.3, 1.2.1.-), encoded by lcl_NC_006958_1_prot_WP_011015386_1_2669. Rhea 30803, 30804; KEGG R01986; MetaNetX MNXR94991.
- 4-Aminobutanal + H2O + NAD+ => 4-Aminobutanoate + NADH + 2 H+ in the cytosol. Aminobutyraldehyde dehydrogenase (EC 1.2.1.3, 1.2.1.-, 1.2.1.19), encoded by lcl_NC_006958_1_prot_WP_011013661_1_441 or lcl_NC_006958_1_prot_WP_011013720_1_527 or lcl_NC_006958_1_prot_WP_011015295_1_2545. Rhea 19105, 19106; KEGG R02549; MetaNetX MNXR95191.
- NAD+ + H2O + Formaldehyde => NADH + 2 H+ + Formate in the cytosol. Aldehyde dehydrogenase  formaldehyde  NAD (EC 1.2.1.46), encoded by lcl_NC_006958_1_prot_WP_003863269_1_315 or lcl_NC_006958_1_prot_WP_011013571_1_326 or lcl_NC_006958_1_prot_WP_011013720_1_527 or lcl_NC_006958_1_prot_WP_011015295_1_2545. Rhea 16428, 16427; KEGG R00604; MetaNetX MNXR95732.
- NAD+ + H2O + Acetaldehyde => NADH + Acetate + 2 H+ in the cytosol. Aldehyde dehydrogenase (acetaldehyde, NAD) (EC 1.2.1.5, 1.2.1.3), encoded by lcl_NC_006958_1_prot_WP_011013720_1_527 or lcl_NC_006958_1_prot_WP_011015295_1_2545 or lcl_NC_006958_1_prot_WP_011015386_1_2669 or lcl_NC_006958_1_prot_WP_011265946_1_2345. Rhea 25294, 25295; KEGG R00710; MetaNetX MNXR95749.
- H2O + Acetaldehyde + NADP+ => Acetate + NADPH + 2 H+ in the cytosol. Aldehyde dehydrogenase (acetaldehyde, NADP) (EC 1.2.1.5, 1.2.1.4, 1.2.1.-), encoded by lcl_NC_006958_1_prot_WP_011013720_1_527 or lcl_NC_006958_1_prot_WP_011015386_1_2669. Rhea 25300, 25301; KEGG R00711; MetaNetX MNXR95750.
- H2O + NAD+ + Propanal => NADH + Propionate (n-C3:0) + 2 H+ in the cytosol. Aldehyde dehydrogenase  propanal  NAD, encoded by lcl_NC_006958_1_prot_WP_011013720_1_527 or lcl_NC_006958_1_prot_WP_011015295_1_2545. MetaNetX MNXR95751.
- NAD+ + H2O + Aminoacetaldehyde => NADH + 2 H+ + Glycine in the cytosol. Aminoacetaldehyde oxidation, encoded by lcl_NC_006958_1_prot_WP_011015386_1_2669. MetaNetX MNXR95752.
- Aminoacetaldehyde + NAD+ + H2O => NADH + H+ + Glycine in the cytosol. Aldehyde dehydrogenase  aminoacetaldehyde  NAD, encoded by lcl_NC_006958_1_prot_WP_011013720_1_527 or lcl_NC_006958_1_prot_WP_011015295_1_2545. MetaNetX MNXR95752.
- H2O + NADP+ + Propanal => NADPH + Propionate (n-C3:0) + 2 H+ in the cytosol. Aldehyde dehydrogenase (propanal, NADP), encoded by lcl_NC_006958_1_prot_WP_011015386_1_2669. MetaNetX MNXR95754.
- H2O + NAD+ + Butanal => NADH + 2 H+ + Butyrate (n-C4:0) in the cytosol. Aldehyde dehydrogenase (butanal, NAD), encoded by lcl_NC_006958_1_prot_WP_011013720_1_527 or lcl_NC_006958_1_prot_WP_011015295_1_2545. MetaNetX MNXR95755.
- NAD+ + H2O + Hexanal => NADH + 2 H+ + Hexanoate (n-C6:0) in the cytosol. Aldehyde dehydrogenase  hexanal  NAD (EC 1.2.1.5, 1.2.1.36, 1.2.1.3, 1.2.1.48), encoded by lcl_NC_006958_1_prot_WP_011013720_1_527 or lcl_NC_006958_1_prot_WP_011015295_1_2545. MetaNetX MNXR95758.
- Dodecanoly-phosphate (n-C12:0) + H2O => Phosphate + Dodecanoate (n-C12:0) + 2 H+ in the cytosol. Acylphosphatase (C12:0), encoded by lcl_NC_006958_1_prot_WP_003856367_1_1960. MetaNetX MNXR95876.
- H2O + Tetradecanoyl-phosphate (n-C14:0) => 2 H+ + Tetradecanoate (n-C14:0) + Phosphate in the cytosol. Acylphosphatase (C14:0), encoded by lcl_NC_006958_1_prot_WP_003856367_1_1960. MetaNetX MNXR95877.
- H2O + Tetradecanoyl-phosphate (n-C14:1) => 2 H+ + Tetradecenoate (n-C14:1) + Phosphate in the cytosol. Acylphosphatase (C14:1), encoded by lcl_NC_006958_1_prot_WP_003856367_1_1960. MetaNetX MNXR95878.
- H2O + Hexadecanoyl-phosphate (n-C16:0) => Hexadecanoate (n-C16:0) + 2 H+ + Phosphate in the cytosol. Acylphosphatase (C16:0), encoded by lcl_NC_006958_1_prot_WP_003856367_1_1960. MetaNetX MNXR95879.
- Hexadecanoyl-phosphate (n-C16:1) + H2O => Hexadecenoate (n-C16:1) + 2 H+ + Phosphate in the cytosol. Acylphosphatase (C16:1), encoded by lcl_NC_006958_1_prot_WP_003856367_1_1960. MetaNetX MNXR95880.
- H2O + Octadecanoyl-phosphate (n-C18:0) => Octadecanoate (n-C18:0) + 2 H+ + Phosphate in the cytosol. Acylphosphatase (C18:0), encoded by lcl_NC_006958_1_prot_WP_003856367_1_1960. MetaNetX MNXR95881.
- Octadecanoyl-phosphate (n-C18:1) + H2O => Octadecenoate (n-C18:1) + 2 H+ + Phosphate in the cytosol. Acylphosphatase (C18:1), encoded by lcl_NC_006958_1_prot_WP_003856367_1_1960. MetaNetX MNXR95882.
- NAD+ + H2O + Betaine aldehyde => NADH + 2 H+ + Glycine betaine in the cytosol. Betaine-aldehyde dehydrogenase (EC 1.2.1.8), encoded by lcl_NC_006958_1_prot_WP_011013720_1_527. Rhea 15305, 15306; KEGG R02565; MetaNetX MNXR96237.
- H2O + Betaine aldehyde + NADP+ => 2 H+ + NADPH + Glycine betaine in the cytosol. Betaine-aldehyde dehydrogenase (EC 1.2.1.8), encoded by lcl_NC_006958_1_prot_WP_011013720_1_527. Rhea 30070, 30069; KEGG R02566; MetaNetX MNXR96238.
- Glycolaldehyde + H2O + NAD+ => NADH + 2 H+ + Glycolate in the cytosol. Glycolaldehyde dehydrogenase (EC 1.2.1.21), encoded by lcl_NC_006958_1_prot_WP_011013720_1_527 or lcl_NC_006958_1_prot_WP_011015295_1_2545. Rhea 20001, 20002; KEGG R01333; MetaNetX MNXR100060.
- Glyoxylate + H2O + NAD+ => NADH + 2 H+ + Oxalate in the cytosol. Glyoxylate oxidase, encoded by lcl_NC_006958_1_prot_WP_011013720_1_527 or lcl_NC_006958_1_prot_WP_011015295_1_2545 or lcl_NC_006958_1_prot_WP_011015386_1_2669. MetaNetX MNXR100304.
- D-Glyceraldehyde + NAD+ + H2O => (R)-Glycerate + NADH + 2 H+ in the cytosol. D-Glyceraldehyde dehydrogenase (EC 1.2.1.3), encoded by lcl_NC_006958_1_prot_WP_011013720_1_527 or lcl_NC_006958_1_prot_WP_011015295_1_2545 or lcl_NC_006958_1_prot_WP_011015386_1_2669. Rhea 30784, 30785; KEGG R01752; MetaNetX MNXR100310.
- (R)-S-Lactoylglutathione + H2O => H+ + D-Lactate + Reduced glutathione in the cytosol. Hydroxyacylglutathione hydrolase (EC 3.1.2.6), encoded by lcl_NC_006958_1_prot_WP_011013350_1_53 or lcl_NC_006958_1_prot_WP_011013561_1_316 or lcl_NC_006958_1_prot_WP_011014510_1_1602 or lcl_NC_006958_1_prot_WP_020948499_1_287. Rhea 25247, 25248; KEGG R01736; MetaNetX MNXR100353.
- D-Lactate + Menaquinone 8 => Pyruvate + Menaquinol 8 in the cytosol. D-lactate dehydrogenase, encoded by lcl_NC_006958_1_prot_WP_011013960_1_876. Rhea 29079, 29080; MetaNetX MNXR101039.
- L-Lactaldehyde + NAD+ + H2O => NADH + 2 H+ + L-Lactate in the cytosol. Lactaldehyde dehydrogenase (EC 1.2.1.22), encoded by lcl_NC_006958_1_prot_WP_011013720_1_527 or lcl_NC_006958_1_prot_WP_011015295_1_2545 or lcl_NC_006958_1_prot_WP_011015386_1_2669. Rhea 14280, 14277; KEGG R01446; MetaNetX MNXR101018.
- NAD+ + Dihydrolipoamide => NADH + Lipoamide + H+ in the cytosol. Pyruvate dehydrogenase (dihydrolipoamide dehydrogenase) reversible (EC 1.8.1.4, 1.8.1.-), encoded by lcl_NC_006958_1_prot_WP_011013602_1_357 or lcl_NC_006958_1_prot_WP_011013815_1_665. Rhea 33062, 33059; KEGG R01698; MetaNetX MNXR100066.
- ATP + Phenol + H2O => AMP + Phosphate + Phenylphosphate + 2 H+ in the cytosol. Phenylphosphate synthase (EC 2.7.9.-), encoded by lcl_NC_006958_1_prot_WP_011013724_1_532 and lcl_NC_006958_1_prot_WP_011013725_1_533. KEGG R05625; MetaNetX MNXR102630.
- Propanoyl-CoA + ATP + Bicarbonate => H+ + ADP + (S)-Methylmalonyl-CoA + Phosphate in the cytosol. Propionyl-CoA carboxylase (EC 6.4.1.3), encoded by lcl_NC_006958_1_prot_WP_011013826_1_677. Rhea 23722, 23723; KEGG R01859; MetaNetX MNXR103100.
- Propanoyl-CoA + Phosphate => Propanoyl phosphate + CoA in the cytosol. Phosphate acetyltransferase (EC 2.3.1.8, 2.3.1.222), encoded by lcl_NC_006958_1_prot_WP_011015350_1_2628. Rhea 28046, 28047; KEGG R00921; MetaNetX MNXR102416.
- H2O + NADP+ + Succinic semialdehyde => Succinate + 2 H+ + NADPH in the cytosol. Succinate-semialdehyde dehydrogenase (NADP) (EC 1.2.1.79, 1.2.1.16), encoded by lcl_NC_006958_1_prot_WP_011013348_1_51 or lcl_NC_006958_1_prot_WP_011013720_1_527 or lcl_NC_006958_1_prot_WP_011015326_1_2588. Rhea 13214, 13213; KEGG R00714; MetaNetX MNXR104541.

Genes: lcl_NC_006958_1_prot_WP_003859251_1_2275, lcl_NC_006958_1_prot_WP_011015386_1_2669, lcl_NC_006958_1_prot_WP_011013661_1_441, lcl_NC_006958_1_prot_WP_011013720_1_527, lcl_NC_006958_1_prot_WP_011015295_1_2545, lcl_NC_006958_1_prot_WP_003853648_1_2634, lcl_NC_006958_1_prot_WP_003862874_1_2627, lcl_NC_006958_1_prot_WP_003863269_1_315, lcl_NC_006958_1_prot_WP_011013571_1_326, lcl_NC_006958_1_prot_WP_011265946_1_2345, lcl_NC_006958_1_prot_WP_003856367_1_1960, lcl_NC_006958_1_prot_WP_011014814_1_1899, lcl_NC_006958_1_prot_WP_003856814_1_978, lcl_NC_006958_1_prot_WP_011013350_1_53, lcl_NC_006958_1_prot_WP_011013561_1_316, lcl_NC_006958_1_prot_WP_011014510_1_1602, lcl_NC_006958_1_prot_WP_020948499_1_287, lcl_NC_006958_1_prot_WP_015439406_1_248, lcl_NC_006958_1_prot_WP_011013960_1_876, lcl_NC_006958_1_prot_WP_011015483_1_2780, lcl_NC_006958_1_prot_WP_011015490_1_2787, lcl_NC_006958_1_prot_WP_011015044_1_2212, lcl_NC_006958_1_prot_WP_011013798_1_638, lcl_NC_006958_1_prot_WP_011015079_1_2263, lcl_NC_006958_1_prot_WP_011013816_1_666, lcl_NC_006958_1_prot_WP_011014744_1_1804, lcl_NC_006958_1_prot_WP_042383473_1_2879, lcl_NC_006958_1_prot_WP_011014958_1_2098, lcl_NC_006958_1_prot_WP_011014985_1_2132, lcl_NC_006958_1_prot_WP_011013602_1_357, lcl_NC_006958_1_prot_WP_011013815_1_665, lcl_NC_006958_1_prot_WP_011015446_1_2735, lcl_NC_006958_1_prot_WP_011013724_1_532, lcl_NC_006958_1_prot_WP_011013725_1_533, lcl_NC_006958_1_prot_WP_011015247_1_2489, lcl_NC_006958_1_prot_WP_011014465_1_1540, lcl_NC_006958_1_prot_WP_011013826_1_677, lcl_NC_006958_1_prot_WP_011015219_1_2448, lcl_NC_006958_1_prot_WP_011015350_1_2628, lcl_NC_006958_1_prot_WP_011014873_1_1981, lcl_NC_006958_1_prot_WP_011015482_1_2779, lcl_NC_006958_1_prot_WP_011013348_1_51, lcl_NC_006958_1_prot_WP_011015326_1_2588

Subsystem: G cgb00620